# Fatty acid metabolism - Effusibacillus dendaii
KEGG pathway eff01212
Organism: Effusibacillus dendaii (Prokaryotes > Bacteria > Bacilli > Effusibacillus)
The steps and any description are KEGG's general ones. This genome's genes are matched to them by orthology.
Class: Pathway map

[Fatty acid biosynthesis, elongation (module M00083, complete in this genome)]
1. Acetyl-[acyl-carrier protein] + Malonyl-[acyl-carrier protein] => Acetoacetyl-[acp]. Acetyl-[acyl-carrier protein] + Malonyl-[acyl-carrier protein] <=> Acetoacetyl-[acp] + CO2 + Acyl-carrier protein (R04355, EC 2.3.1.179). Catalysed by 3-oxoacyl-[acyl-carrier-protein] synthase II: fabF (skT53_01390).
2. Acetoacetyl-[acp] => (3R)-3-Hydroxybutanoyl-[acyl-carrier protein]. (3R)-3-Hydroxybutanoyl-[acyl-carrier protein] + NADP+ <=> Acetoacetyl-[acp] + NADPH + H+ (R04533, EC 1.1.1.100). Catalysed by 3-oxoacyl-[acyl-carrier protein] reductase: fabG_1 (skT53_01370), skT53_04360, skT53_08680, fabG_2 (skT53_11150), skT53_11440, fabG_3 (skT53_18460), skT53_25630, fabG_4 (skT53_32420).
3. (3R)-3-Hydroxybutanoyl-[acyl-carrier protein] => But-2-enoyl-[acyl-carrier protein]. (3R)-3-Hydroxybutanoyl-[acyl-carrier protein] <=> But-2-enoyl-[acyl-carrier protein] + H2O (R04428, EC 4.2.1.59). Catalysed by 3-hydroxyacyl-[acyl-carrier-protein] dehydratase: fabZ (skT53_27330).
4. But-2-enoyl-[acyl-carrier protein] => Butyryl-[acp]. Butyryl-[acp] + NAD+ <=> But-2-enoyl-[acyl-carrier protein] + NADH + H+ (R04429, EC 1.3.1.9). Catalysed by enoyl-[acyl-carrier protein] reductase I: fabI (skT53_19890); enoyl-[acyl-carrier protein] reductase II: skT53_18380. Alternatively: Butyryl-[acp] + NADP+ <=> But-2-enoyl-[acyl-carrier protein] + NADPH + H+ (R04430, EC 1.3.1.10, 1.3.1.104). Catalysed by enoyl-[acyl-carrier protein] reductase I: fabI; enoyl-[acyl-carrier protein] reductase III: fabL (skT53_19840).
5. Butyryl-[acp] + Malonyl-[acyl-carrier protein] => 3-Oxohexanoyl-[acp]. Butyryl-[acp] + Malonyl-[acyl-carrier protein] <=> 3-Oxohexanoyl-[acp] + CO2 + Acyl-carrier protein (R04952, EC 2.3.1.179). Catalysed by 3-oxoacyl-[acyl-carrier-protein] synthase II: fabF.
6. 3-Oxohexanoyl-[acp] => (3R)-3-Hydroxyhexanoyl-[acyl-carrier protein]. (3R)-3-Hydroxyhexanoyl-[acyl-carrier protein] + NADP+ <=> 3-Oxohexanoyl-[acp] + NADPH + H+ (R04953, EC 1.1.1.100). Catalysed by 3-oxoacyl-[acyl-carrier protein] reductase: fabG_1, skT53_04360, skT53_08680, fabG_2, skT53_11440, fabG_3, skT53_25630, fabG_4.
7. (3R)-3-Hydroxyhexanoyl-[acyl-carrier protein] => trans-Hex-2-enoyl-[acp]. (3R)-3-Hydroxyhexanoyl-[acyl-carrier protein] <=> trans-Hex-2-enoyl-[acp] + H2O (R04954, EC 4.2.1.59). Catalysed by 3-hydroxyacyl-[acyl-carrier-protein] dehydratase: fabZ.
8. trans-Hex-2-enoyl-[acp] => Hexanoyl-[acp]. Hexanoyl-[acp] + NAD+ <=> trans-Hex-2-enoyl-[acp] + NADH + H+ (R04955, EC 1.3.1.9). Catalysed by enoyl-[acyl-carrier protein] reductase I: fabI; enoyl-[acyl-carrier protein] reductase II: skT53_18380. Alternatively: Hexanoyl-[acp] + NADP+ <=> trans-Hex-2-enoyl-[acp] + NADPH + H+ (R04956, EC 1.3.1.10, 1.3.1.104). Catalysed by enoyl-[acyl-carrier protein] reductase I: fabI; enoyl-[acyl-carrier protein] reductase III: fabL.
9. Hexanoyl-[acp] + Malonyl-[acyl-carrier protein] => 3-Oxooctanoyl-[acp]. Hexanoyl-[acp] + Malonyl-[acyl-carrier protein] <=> 3-Oxooctanoyl-[acp] + CO2 + Acyl-carrier protein (R04957, EC 2.3.1.179). Catalysed by 3-oxoacyl-[acyl-carrier-protein] synthase II: fabF.
10. 3-Oxooctanoyl-[acp] => (3R)-3-Hydroxyoctanoyl-[acyl-carrier protein]. (3R)-3-Hydroxyoctanoyl-[acyl-carrier protein] + NADP+ <=> 3-Oxooctanoyl-[acp] + NADPH + H+ (R04536, EC 1.1.1.100). Catalysed by 3-oxoacyl-[acyl-carrier protein] reductase: fabG_1, skT53_04360, skT53_08680, fabG_2, skT53_11440, fabG_3, skT53_25630, fabG_4.
11. (3R)-3-Hydroxyoctanoyl-[acyl-carrier protein] => trans-Oct-2-enoyl-[acp]. (3R)-3-Hydroxyoctanoyl-[acyl-carrier protein] <=> trans-Oct-2-enoyl-[acp] + H2O (R04537, EC 4.2.1.59). Catalysed by 3-hydroxyacyl-[acyl-carrier-protein] dehydratase: fabZ.
12. trans-Oct-2-enoyl-[acp] => Octanoyl-[acp]. Octanoyl-[acp] + NAD+ <=> trans-Oct-2-enoyl-[acp] + NADH + H+ (R04958, EC 1.3.1.9). Catalysed by enoyl-[acyl-carrier protein] reductase I: fabI; enoyl-[acyl-carrier protein] reductase II: skT53_18380. Alternatively: Octanoyl-[acp] + NADP+ <=> trans-Oct-2-enoyl-[acp] + NADPH + H+ (R04959, EC 1.3.1.10, 1.3.1.104). Catalysed by enoyl-[acyl-carrier protein] reductase I: fabI; enoyl-[acyl-carrier protein] reductase III: fabL.
13. Octanoyl-[acp] + Malonyl-[acyl-carrier protein] => 3-Oxodecanoyl-[acp]. Octanoyl-[acp] + Malonyl-[acyl-carrier protein] <=> 3-Oxodecanoyl-[acp] + CO2 + Acyl-carrier protein (R04960, EC 2.3.1.179). Catalysed by 3-oxoacyl-[acyl-carrier-protein] synthase II: fabF.
14. 3-Oxodecanoyl-[acp] => (3R)-3-Hydroxydecanoyl-[acyl-carrier protein]. (3R)-3-Hydroxydecanoyl-[acyl-carrier protein] + NADP+ <=> 3-Oxodecanoyl-[acp] + NADPH (R04534, EC 1.1.1.100). Catalysed by 3-oxoacyl-[acyl-carrier protein] reductase: fabG_1, skT53_04360, skT53_08680, fabG_2, skT53_11440, fabG_3, skT53_25630, fabG_4.
15. (3R)-3-Hydroxydecanoyl-[acyl-carrier protein] => trans-Dec-2-enoyl-[acp]. (3R)-3-Hydroxydecanoyl-[acyl-carrier protein] <=> trans-Dec-2-enoyl-[acp] + H2O (R04535, EC 4.2.1.59). Catalysed by 3-hydroxyacyl-[acyl-carrier-protein] dehydratase: fabZ.
16. trans-Dec-2-enoyl-[acp] => Decanoyl-[acp]. Decanoyl-[acp] + NAD+ <=> trans-Dec-2-enoyl-[acp] + NADH + H+ (R04961, EC 1.3.1.9). Catalysed by enoyl-[acyl-carrier protein] reductase I: fabI; enoyl-[acyl-carrier protein] reductase II: skT53_18380. Alternatively: Decanoyl-[acp] + NADP+ <=> trans-Dec-2-enoyl-[acp] + NADPH + H+ (R04962, EC 1.3.1.10, 1.3.1.104). Catalysed by enoyl-[acyl-carrier protein] reductase I: fabI; enoyl-[acyl-carrier protein] reductase III: fabL.
17. Decanoyl-[acp] + Malonyl-[acyl-carrier protein] => 3-Oxododecanoyl-[acp]. Decanoyl-[acp] + Malonyl-[acyl-carrier protein] <=> 3-Oxododecanoyl-[acp] + CO2 + Acyl-carrier protein (R04963, EC 2.3.1.179). Catalysed by 3-oxoacyl-[acyl-carrier-protein] synthase II: fabF.
18. 3-Oxododecanoyl-[acp] => (3R)-3-Hydroxydodecanoyl-[acyl-carrier protein]. (3R)-3-Hydroxydodecanoyl-[acyl-carrier protein] + NADP+ <=> 3-Oxododecanoyl-[acp] + NADPH + H+ (R04964, EC 1.1.1.100). Catalysed by 3-oxoacyl-[acyl-carrier protein] reductase: fabG_1, skT53_04360, skT53_08680, fabG_2, skT53_11440, fabG_3, skT53_25630, fabG_4.
19. (3R)-3-Hydroxydodecanoyl-[acyl-carrier protein] => trans-Dodec-2-enoyl-[acp]. (3R)-3-Hydroxydodecanoyl-[acyl-carrier protein] <=> trans-Dodec-2-enoyl-[acp] + H2O (R04965, EC 4.2.1.59). Catalysed by 3-hydroxyacyl-[acyl-carrier-protein] dehydratase: fabZ.
20. trans-Dodec-2-enoyl-[acp] => Dodecanoyl-[acyl-carrier protein]. Dodecanoyl-[acyl-carrier protein] + NAD+ <=> trans-Dodec-2-enoyl-[acp] + NADH + H+ (R04724, EC 1.3.1.9). Catalysed by enoyl-[acyl-carrier protein] reductase I: fabI; enoyl-[acyl-carrier protein] reductase II: skT53_18380. Alternatively: Dodecanoyl-[acyl-carrier protein] + NADP+ <=> trans-Dodec-2-enoyl-[acp] + NADPH + H+ (R04725, EC 1.3.1.10, 1.3.1.104). Catalysed by enoyl-[acyl-carrier protein] reductase I: fabI; enoyl-[acyl-carrier protein] reductase III: fabL.
21. Dodecanoyl-[acyl-carrier protein] + Malonyl-[acyl-carrier protein] => 3-Oxotetradecanoyl-[acp]. Dodecanoyl-[acyl-carrier protein] + Malonyl-[acyl-carrier protein] <=> 3-Oxotetradecanoyl-[acp] + CO2 + Acyl-carrier protein (R04726, EC 2.3.1.179). Catalysed by 3-oxoacyl-[acyl-carrier-protein] synthase II: fabF.
22. 3-Oxotetradecanoyl-[acp] => (3R)-3-Hydroxytetradecanoyl-[acyl-carrier protein]. (3R)-3-Hydroxytetradecanoyl-[acyl-carrier protein] + NADP+ <=> 3-Oxotetradecanoyl-[acp] + NADPH + H+ (R04566, EC 1.1.1.100). Catalysed by 3-oxoacyl-[acyl-carrier protein] reductase: fabG_1, skT53_04360, skT53_08680, fabG_2, skT53_11440, fabG_3, skT53_25630, fabG_4.
23. (3R)-3-Hydroxytetradecanoyl-[acyl-carrier protein] => trans-Tetradec-2-enoyl-[acp]. (3R)-3-Hydroxytetradecanoyl-[acyl-carrier protein] <=> trans-Tetradec-2-enoyl-[acp] + H2O (R04568, EC 4.2.1.59). Catalysed by 3-hydroxyacyl-[acyl-carrier-protein] dehydratase: fabZ.
24. trans-Tetradec-2-enoyl-[acp] => Tetradecanoyl-[acp]. Tetradecanoyl-[acp] + NAD+ <=> trans-Tetradec-2-enoyl-[acp] + NADH + H+ (R04966, EC 1.3.1.9). Catalysed by enoyl-[acyl-carrier protein] reductase I: fabI; enoyl-[acyl-carrier protein] reductase II: skT53_18380. Alternatively: Tetradecanoyl-[acp] + NADP+ <=> trans-Tetradec-2-enoyl-[acp] + NADPH + H+ (R04967, EC 1.3.1.10, 1.3.1.104). Catalysed by enoyl-[acyl-carrier protein] reductase I: fabI; enoyl-[acyl-carrier protein] reductase III: fabL.
25. Tetradecanoyl-[acp] + Malonyl-[acyl-carrier protein] => 3-Oxohexadecanoyl-[acp]. Tetradecanoyl-[acp] + Malonyl-[acyl-carrier protein] <=> 3-Oxohexadecanoyl-[acp] + CO2 + Acyl-carrier protein (R04968, EC 2.3.1.179). Catalysed by 3-oxoacyl-[acyl-carrier-protein] synthase II: fabF.
26. 3-Oxohexadecanoyl-[acp] => (3R)-3-Hydroxypalmitoyl-[acyl-carrier protein]. (3R)-3-Hydroxypalmitoyl-[acyl-carrier protein] + NADP+ <=> 3-Oxohexadecanoyl-[acp] + NADPH + H+ (R04543, EC 1.1.1.100). Catalysed by 3-oxoacyl-[acyl-carrier protein] reductase: fabG_1, skT53_04360, skT53_08680, fabG_2, skT53_11440, fabG_3, skT53_25630, fabG_4.
27. (3R)-3-Hydroxypalmitoyl-[acyl-carrier protein] => trans-Hexadec-2-enoyl-[acp]. (3R)-3-Hydroxypalmitoyl-[acyl-carrier protein] <=> trans-Hexadec-2-enoyl-[acp] + H2O (R04544, EC 4.2.1.59). Catalysed by 3-hydroxyacyl-[acyl-carrier-protein] dehydratase: fabZ.
28. trans-Hexadec-2-enoyl-[acp] => Hexadecanoyl-[acp]. Hexadecanoyl-[acp] + NAD+ <=> trans-Hexadec-2-enoyl-[acp] + NADH + H+ (R04969, EC 1.3.1.9). Catalysed by enoyl-[acyl-carrier protein] reductase I: fabI; enoyl-[acyl-carrier protein] reductase II: skT53_18380. Alternatively: Hexadecanoyl-[acp] + NADP+ <=> trans-Hexadec-2-enoyl-[acp] + NADPH + H+ (R04970, EC 1.3.1.10, 1.3.1.104). Catalysed by enoyl-[acyl-carrier protein] reductase I: fabI; enoyl-[acyl-carrier protein] reductase III: fabL.

[Fatty acid biosynthesis, initiation (module M00082, complete in this genome)]
1. Acetyl-CoA => Malonyl-CoA. ATP + Acetyl-CoA + HCO3- <=> ADP + Orthophosphate + Malonyl-CoA (R00742, EC 6.4.1.2). Catalysed by acetyl-CoA carboxylase, biotin carboxylase subunit: accC (skT53_09060), accC2 (skT53_11290); acetyl-CoA carboxylase carboxyl transferase subunit alpha: accA (skT53_30060); acetyl-CoA carboxylase carboxyl transferase subunit beta: accD (skT53_30050); acetyl-CoA carboxylase biotin carboxyl carrier protein: skT53_09070, accB_1 (skT53_10950), accB_2 (skT53_11280).
2. Malonyl-CoA => Malonyl-[acyl-carrier protein]. Malonyl-CoA + Acyl-carrier protein <=> CoA + Malonyl-[acyl-carrier protein] (R01626, EC 2.3.1.39). Catalysed by [acyl-carrier-protein] S-malonyltransferase: fabD (skT53_01360).
3. From the substrate of step 1: Acetyl-CoA => Acetyl-[acyl-carrier protein]. Reaction R01624. No gene is listed for this step.
4. Acetyl-[acyl-carrier protein] + Malonyl-[acyl-carrier protein] => Acetoacetyl-[acp]. Reaction R04355 (fabF), as in step 1 of module M00083.
* Alternative to steps 3-4: Acetyl-CoA + Malonyl-[acyl-carrier protein] => Acetoacetyl-[acp]. Acetyl-CoA + Malonyl-[acyl-carrier protein] <=> Acetoacetyl-[acp] + CoA + CO2 (R10707, EC 2.3.1.180). Catalysed by 3-oxoacyl-[acyl-carrier-protein] synthase III: fabH (skT53_01350).

[beta-Oxidation (module M00087, partly present)]
1. Palmitoyl-CoA => trans-Hexadec-2-enoyl-CoA. Palmitoyl-CoA + FAD <=> trans-Hexadec-2-enoyl-CoA + FADH2 (R01279, EC 1.3.8.7). Catalysed by acyl-CoA dehydrogenase: skT53_04770, skT53_05970, skT53_11020, skT53_11180, skT53_11200, skT53_13390, acd (skT53_35290).
2. trans-Hexadec-2-enoyl-CoA <=> (S)-3-Hydroxyhexadecanoyl-CoA. Reaction R04738. No gene is listed for this step.
3. (S)-3-Hydroxyhexadecanoyl-CoA <=> 3-Oxopalmitoyl-CoA. (S)-3-Hydroxyhexadecanoyl-CoA + NAD+ <=> 3-Oxopalmitoyl-CoA + NADH + H+ (R04737, EC 1.1.1.35). Catalysed by 3-hydroxyacyl-CoA dehydrogenase: skT53_15810.
4. 3-Oxopalmitoyl-CoA <=> Tetradecanoyl-CoA + Acetyl-CoA. Tetradecanoyl-CoA + Acetyl-CoA <=> CoA + 3-Oxopalmitoyl-CoA (R03991, EC 2.3.1.16). Catalysed by acetyl-CoA acyltransferase: skT53_15800.
5. Tetradecanoyl-CoA => trans-Tetradec-2-enoyl-CoA. Tetradecanoyl-CoA + FAD <=> trans-Tetradec-2-enoyl-CoA + FADH2 (R03990, EC 1.3.8.7). Catalysed by acyl-CoA dehydrogenase: skT53_04770, skT53_05970, skT53_11020, skT53_11180, skT53_11200, skT53_13390, acd.
6. trans-Tetradec-2-enoyl-CoA <=> (S)-3-Hydroxytetradecanoyl-CoA. Reaction R04740. No gene is listed for this step.
7. (S)-3-Hydroxytetradecanoyl-CoA <=> 3-Oxotetradecanoyl-CoA. (S)-3-Hydroxytetradecanoyl-CoA + NAD+ <=> 3-Oxotetradecanoyl-CoA + NADH (R04739, EC 1.1.1.35). Catalysed by 3-hydroxyacyl-CoA dehydrogenase: skT53_15810.
8. 3-Oxotetradecanoyl-CoA <=> Lauroyl-CoA + Acetyl-CoA. Lauroyl-CoA + Acetyl-CoA <=> CoA + 3-Oxotetradecanoyl-CoA (R03858, EC 2.3.1.16). Catalysed by acetyl-CoA acyltransferase: skT53_15800.
9. Lauroyl-CoA => 2-trans-Dodecenoyl-CoA. Lauroyl-CoA + FAD <=> 2-trans-Dodecenoyl-CoA + FADH2 (R03857, EC 1.3.8.7). Catalysed by acyl-CoA dehydrogenase: skT53_04770, skT53_05970, skT53_11020, skT53_11180, skT53_11200, skT53_13390, acd.
10. 2-trans-Dodecenoyl-CoA <=> (S)-3-Hydroxydodecanoyl-CoA. Reaction R04170. No gene is listed for this step.
11. (S)-3-Hydroxydodecanoyl-CoA <=> 3-Oxododecanoyl-CoA. (S)-3-Hydroxydodecanoyl-CoA + NAD+ <=> 3-Oxododecanoyl-CoA + NADH + H+ (R04741, EC 1.1.1.35). Catalysed by 3-hydroxyacyl-CoA dehydrogenase: skT53_15810.
12. 3-Oxododecanoyl-CoA <=> Decanoyl-CoA + Acetyl-CoA. Decanoyl-CoA + Acetyl-CoA <=> CoA + 3-Oxododecanoyl-CoA (R04742, EC 2.3.1.16). Catalysed by acetyl-CoA acyltransferase: skT53_15800.
13. Decanoyl-CoA => trans-Dec-2-enoyl-CoA. Decanoyl-CoA + FAD <=> trans-Dec-2-enoyl-CoA + FADH2 (R04754, EC 1.3.8.7). Catalysed by acyl-CoA dehydrogenase: skT53_04770, skT53_05970, skT53_11020, skT53_11180, skT53_11200, skT53_13390, acd.
14. trans-Dec-2-enoyl-CoA <=> (S)-Hydroxydecanoyl-CoA. Reaction R04744. No gene is listed for this step.
15. (S)-Hydroxydecanoyl-CoA <=> 3-Oxodecanoyl-CoA. (S)-Hydroxydecanoyl-CoA + NAD+ <=> 3-Oxodecanoyl-CoA + NADH + H+ (R04743, EC 1.1.1.35). Catalysed by 3-hydroxyacyl-CoA dehydrogenase: skT53_15810.
16. 3-Oxodecanoyl-CoA <=> Octanoyl-CoA + Acetyl-CoA. Octanoyl-CoA + Acetyl-CoA <=> CoA + 3-Oxodecanoyl-CoA (R03778, EC 2.3.1.16). Catalysed by acetyl-CoA acyltransferase: skT53_15800.
17. Octanoyl-CoA => trans-Oct-2-enoyl-CoA. Octanoyl-CoA + FAD <=> trans-Oct-2-enoyl-CoA + FADH2 (R03777, EC 1.3.8.7). Catalysed by acyl-CoA dehydrogenase: skT53_04770, skT53_05970, skT53_11020, skT53_11180, skT53_11200, skT53_13390, acd.
18. trans-Oct-2-enoyl-CoA <=> (S)-3-Hydroxyoctanoyl-CoA. Reaction R04746. No gene is listed for this step.
19. (S)-3-Hydroxyoctanoyl-CoA <=> 3-Oxooctanoyl-CoA. (S)-3-Hydroxyoctanoyl-CoA + NAD+ <=> 3-Oxooctanoyl-CoA + NADH + H+ (R04745, EC 1.1.1.35). Catalysed by 3-hydroxyacyl-CoA dehydrogenase: skT53_15810.
20. 3-Oxooctanoyl-CoA <=> Hexanoyl-CoA + Acetyl-CoA. Hexanoyl-CoA + Acetyl-CoA <=> CoA + 3-Oxooctanoyl-CoA (R04747, EC 2.3.1.16). Catalysed by acetyl-CoA acyltransferase: skT53_15800.
21. Hexanoyl-CoA => trans-Hex-2-enoyl-CoA. Hexanoyl-CoA + FAD <=> trans-Hex-2-enoyl-CoA + FADH2 (R04751, EC 1.3.8.1, 1.3.8.7). Catalysed by butyryl-CoA dehydrogenase: skT53_04330, skT53_26240; acyl-CoA dehydrogenase: skT53_04770, skT53_05970, skT53_11020, skT53_11180, skT53_11200, skT53_13390, acd.
22. trans-Hex-2-enoyl-CoA <=> (S)-Hydroxyhexanoyl-CoA. Reaction R04749. No gene is listed for this step.
23. (S)-Hydroxyhexanoyl-CoA <=> 3-Oxohexanoyl-CoA. (S)-Hydroxyhexanoyl-CoA + NAD+ <=> 3-Oxohexanoyl-CoA + NADH + H+ (R04748, EC 1.1.1.35). Catalysed by 3-hydroxyacyl-CoA dehydrogenase: skT53_15810.
24. 3-Oxohexanoyl-CoA <=> Butanoyl-CoA + Acetyl-CoA. Acetyl-CoA + Butanoyl-CoA <=> CoA + 3-Oxohexanoyl-CoA (R01177, EC 2.3.1.16, 2.3.1.9). Catalysed by acetyl-CoA C-acetyltransferase: thl_1 (skT53_04310), skT53_11210, skT53_12300, skT53_18240, mmgA (skT53_26210), skT53_27020, thl_2 (skT53_29940); acetyl-CoA acyltransferase: skT53_15800.
25. Butanoyl-CoA <=> Crotonoyl-CoA. Butanoyl-CoA + FAD <=> FADH2 + Crotonoyl-CoA (R01175, EC 1.3.8.1, 1.3.8.7). Catalysed by butyryl-CoA dehydrogenase: skT53_04330, skT53_26240; acyl-CoA dehydrogenase: skT53_04770, skT53_05970, skT53_11020, skT53_11180, skT53_11200, skT53_13390, acd.
26. Crotonoyl-CoA <=> (S)-3-Hydroxybutanoyl-CoA. Reaction R03026. No gene is listed for this step.
27. (S)-3-Hydroxybutanoyl-CoA <=> Acetoacetyl-CoA. (S)-3-Hydroxybutanoyl-CoA + NAD+ <=> Acetoacetyl-CoA + NADH + H+ (R01975, EC 1.1.1.35). Catalysed by 3-hydroxyacyl-CoA dehydrogenase: skT53_15810.
28. Acetoacetyl-CoA <=> Acetyl-CoA. 2 Acetyl-CoA <=> CoA + Acetoacetyl-CoA (R00238, EC 2.3.1.16, 2.3.1.9). Catalysed by acetyl-CoA C-acetyltransferase: thl_1, skT53_11210, skT53_12300, skT53_18240, mmgA, skT53_27020, thl_2; acetyl-CoA acyltransferase: skT53_15800.

[Further reactions]
* Hexadecanoic acid => Palmitoyl-CoA. ATP + Hexadecanoic acid + CoA <=> AMP + Palmitoyl-CoA + Diphosphate (R01280, EC 6.2.1.3). Catalysed by long-chain-fatty-acid---CoA ligase: lcfA_1 (skT53_04380), skT53_04720, skT53_05070, skT53_09440, skT53_13320, skT53_18290, lcfA_2 (skT53_19690), skT53_29580.
* Hexadecanoyl-[acp] => 3-Oxostearoyl-[acp]. Hexadecanoyl-[acp] + Malonyl-[acyl-carrier protein] <=> 3-Oxostearoyl-[acp] + Acyl-carrier protein + CO2 (R07762, EC 2.3.1.179). Catalysed by 3-oxoacyl-[acyl-carrier-protein] synthase II: fabF.
* 3-Oxostearoyl-[acp] => (3R)-3-Hydroxyoctadecanoyl-[acyl-carrier protein]. 3-Oxostearoyl-[acp] + NADPH + H+ <=> (3R)-3-Hydroxyoctadecanoyl-[acyl-carrier protein] + NADP+ (R07763, EC 1.1.1.100). Catalysed by 3-oxoacyl-[acyl-carrier protein] reductase: fabG_1, skT53_04360, skT53_08680, fabG_2, skT53_11440, fabG_3, skT53_25630, fabG_4.
* (3R)-3-Hydroxyoctadecanoyl-[acyl-carrier protein] => (2E)-Octadecenoyl-[acp]. (3R)-3-Hydroxyoctadecanoyl-[acyl-carrier protein] <=> (2E)-Octadecenoyl-[acp] + H2O (R07764, EC 2.3.1.-, 4.2.1.-). Catalysed by 3-hydroxyacyl-[acyl-carrier-protein] dehydratase: fabZ.
* (2E)-Octadecenoyl-[acp] => Octadecanoyl-[acyl-carrier protein]. (2E)-Octadecenoyl-[acp] + NADH + H+ <=> Octadecanoyl-[acyl-carrier protein] + NAD+ (R07765, EC 1.3.1.9). Catalysed by enoyl-[acyl-carrier protein] reductase I: fabI; enoyl-[acyl-carrier protein] reductase II: skT53_18380.
* Links Octadecanoyl-[acyl-carrier protein] and Oleoyl-[acyl-carrier protein]. Octadecanoyl-[acyl-carrier protein] + 2 Reduced ferredoxin + Oxygen + 2 H+ <=> Oleoyl-[acyl-carrier protein] + 2 Oxidized ferredoxin + 2 H2O (R03370, EC 1.14.19.2). Catalysed by acyl-[acyl-carrier protein] desaturase: skT53_21920.

[Modules complete in this genome]
* beta-Oxidation, acyl-CoA synthesis (M00086)
* Fatty acid biosynthesis, initiation (M00082)
* Fatty acid biosynthesis, elongation (M00083)
